Purine synthesis in Capnocytophaga sp oral taxon 412 str F0487
Subsystem of AGORA2 Capnocytophaga sp oral taxon 412 str F0487, a genome-scale metabolic model of Capnocytophaga sp oral taxon 412 str F0487, version 2.01. It holds 11 reactions and 10 genes.

1. adenylsuccinate lyase (ADSL1r), EC 4.3.2.2
   N6-(1,2-Dicarboxyethyl)-AMP <-> AMP + Fumarate  (cytosol)
   Genes: HMPREF1321_RS05345

2. adenylosuccinate lyase (ADSL2r), EC 4.3.2.2
   (S)-2-[5-Amino-1-(5-phospho-D-ribosyl)imidazole-4-carboxamido]succinate <-> 5-Amino-1-(5-Phospho-D-ribosyl)imidazole-4-carboxamide + Fumarate  (cytosol)
   Genes: HMPREF1321_RS05345

3. Phosphoribosylaminoimidazolecarboxamide Formyltransferase (AICART), EC 2.1.2.3
   10-Formyltetrahydrofolate + 5-Amino-1-(5-Phospho-D-ribosyl)imidazole-4-carboxamide <-> 5-Formamido-1-(5-phospho-D-ribosyl)imidazole-4-carboxamide + 5,6,7,8-Tetrahydrofolate  (cytosol)
   Genes: HMPREF1321_RS09900 and HMPREF1321_RS09900

4. IMP Cyclohydrolase (IMPC), EC 2.1.2.3, 3.5.4.10
   H2O + IMP <-> 5-Formamido-1-(5-phospho-D-ribosyl)imidazole-4-carboxamide  (cytosol)
   Genes: HMPREF1321_RS09900 and HMPREF1321_RS09900

5. Glutamine Phosphoribosyldiphosphate Amidotransferase (GLUPRT), EC 2.4.2.14
   L-glutamine + H2O + 5-Phospho-alpha-D-ribose 1-diphosphate -> L-glutamate + Diphosphate + 5-Phospho-beta-D-ribosylamine  (cytosol)
   Genes: HMPREF1321_RS02375

6. phosphoribosylglycinamide synthetase (PRAGS), EC 6.3.4.13
   ATP + Glycine + 5-Phospho-beta-D-ribosylamine -> ADP + N1-(5-Phospho-D-ribosyl)glycinamide + H+ + phosphate  (cytosol)
   Genes: HMPREF1321_RS04070

7. phosphoribosylglycinamide formyltransferase, irreversible (GARFTi), EC 2.1.2.2
   10-Formyltetrahydrofolate + N1-(5-Phospho-D-ribosyl)glycinamide -> N2-Formyl-N1-(5-phospho-D-ribosyl)glycinamide + H+ + 5,6,7,8-Tetrahydrofolate  (cytosol)
   Genes: HMPREF1321_RS09645

8. Phosphoribosylformylglycinamidine Synthase (PRFGS), EC 6.3.5.3
   ATP + N2-Formyl-N1-(5-phospho-D-ribosyl)glycinamide + L-glutamine + H2O -> ADP + 2-(Formamido)-N1-(5-phospho-D-ribosyl)acetamidine + L-glutamate + H+ + phosphate  (cytosol)
   Genes: HMPREF1321_RS11100 and HMPREF1321_RS11100 and unknown gene

9. phosphoribosylaminoimidazole synthase (PRAIS), EC 6.3.3.1
   ATP + 2-(Formamido)-N1-(5-phospho-D-ribosyl)acetamidine -> ADP + 5-amino-1-(5-phospho-D-ribosyl)imidazole + 2 H+ + phosphate  (cytosol)
   Genes: HMPREF1321_RS06970

10. Phosphoribosylaminoimidazole carboxylase (AIRC4), EC 4.1.1.21
   5-amino-1-(5-phospho-D-ribosyl)imidazole + ATP + Bicarbonate -> 5-amino-1-(5-phospho-D-ribosyl)imidazole-4-carboxylate + ADP + H+ + phosphate  (cytosol)
   Genes: HMPREF1321_RS00060 and HMPREF1321_RS01515

11. phosphoribosylaminoimidazolesuccinocarboxamide synthase (PRASCSi), EC 6.3.2.6
   5-amino-1-(5-phospho-D-ribosyl)imidazole-4-carboxylate + L-aspartate + ATP -> (S)-2-[5-Amino-1-(5-phospho-D-ribosyl)imidazole-4-carboxamido]succinate + ADP + H+ + phosphate  (cytosol)
   Genes: HMPREF1321_RS10035